Anaplerotic Reactions in an organism or community that the file does not name
Subsystem of SRR9220455.asm1 (Gibbons-Lab/2021_microbiome_course_data), a genome-scale metabolic model of an organism or community that the file does not name. It holds 8 reactions and 11 genes.
The model file names no subsystems; reactions are grouped by the subsystem or pathway that their identifiers have in BiGG, VMH, KEGG or MetaCyc, so a group may be only a fragment of its pathway.

reaction | equation | compartment | EC | gene rule | PMID
ICL: Isocitrate lyase | Isocitrate => Glyoxylate + Succinate | cytosol | 4.1.3.1 | k141_33_4 | -
MALS: Malate synthase | Acetyl-CoA + Glyoxylate + H2O => Coenzyme A + H+ + L-Malate | cytosol | 2.3.3.9 | k141_33_3 or k141_65_153 | -
ME1: Malic enzyme (NAD) | L-Malate + Nicotinamide adenine dinucleotide => CO2 + Nicotinamide adenine dinucleotide - reduced + Pyruvate | cytosol | 1.1.1.38, 1.1.1.39 | k141_102_196 or k141_26_15 | -
ME2: Malic enzyme (NADP) | L-Malate + Nicotinamide adenine dinucleotide phosphate => CO2 + Nicotinamide adenine dinucleotide phosphate - reduced + Pyruvate | cytosol | 1.1.1.40 | k141_102_196 or k141_26_15 | -
PPA: Inorganic diphosphatase | H2O + Diphosphate => H+ + 2 Phosphate | cytosol | 3.6.1.1 | k141_102_236 or k141_65_385 or k141_65_426 or k141_72_23 | -
PPA2: Inorganic triphosphatase | H2O + Inorganic triphosphate => H+ + Phosphate + Diphosphate | cytosol | 3.6.1.25 | k141_102_236 or k141_65_426 | -
PPC: Phosphoenolpyruvate carboxylase | CO2 + H2O + Phosphoenolpyruvate => H+ + Oxaloacetate + Phosphate | cytosol | 4.1.1.31 | k141_36_90 | -
PPCK: Phosphoenolpyruvate carboxykinase | ATP + Oxaloacetate => ADP + CO2 + Phosphoenolpyruvate | cytosol | 4.1.1.49 | k141_34_136 | -